2-Oxocarboxylic acid metabolism - Brumicola nitratireducens
KEGG pathway gni01210
Organism: Brumicola nitratireducens (Prokaryotes > Bacteria > other Gammaproteobacteria > Brumicola)
Projected from a reference pathway through KEGG orthologs, so not all of it need apply to this organism.
Class: Pathway map

Valine/isoleucine biosynthesis, pyruvate => valine / 2-oxobutanoate => isoleucine (module M00019, complete in this genome)
1. Pyruvate => (S)-2-Acetolactate. (S)-2-Acetolactate + CO2 <=> 2 Pyruvate (R00226, EC 2.2.1.6). Catalysed by acetolactate synthase I/II/III large subunit: ilvB (GNIT_2851), ilvB (GNIT_2968); acetolactate synthase I/III small subunit: ilvH (GNIT_2967).
2. (S)-2-Acetolactate <=> 3-Hydroxy-3-methyl-2-oxobutanoic acid (R05071, EC 1.1.1.86). Catalysed by ketol-acid reductoisomerase: ilvC (GNIT_3580).
3. 3-Hydroxy-3-methyl-2-oxobutanoic acid => (R)-2,3-Dihydroxy-3-methylbutanoate. (R)-2,3-Dihydroxy-3-methylbutanoate + NADP+ <=> 3-Hydroxy-3-methyl-2-oxobutanoic acid + NADPH + H+ (R04440, EC 1.1.1.86). Catalysed by ketol-acid reductoisomerase: ilvC.
  Alternative to steps 2-3: (S)-2-Acetolactate => (R)-2,3-Dihydroxy-3-methylbutanoate. (R)-2,3-Dihydroxy-3-methylbutanoate + NADP+ <=> (S)-2-Acetolactate + NADPH + H+ (R04439, EC 1.1.1.86). Catalysed by ketol-acid reductoisomerase: ilvC.
4. (R)-2,3-Dihydroxy-3-methylbutanoate => 3-Methyl-2-oxobutanoic acid. (R)-2,3-Dihydroxy-3-methylbutanoate <=> 3-Methyl-2-oxobutanoic acid + H2O (R04441, EC 4.2.1.9). Catalysed by dihydroxy-acid dehydratase: GNIT_3407, GNIT_3575.
5. 3-Methyl-2-oxobutanoic acid <=> L-Valine. L-Valine + 2-Oxoglutarate <=> 3-Methyl-2-oxobutanoic acid + L-Glutamate (R01214, EC 2.6.1.42). Catalysed by branched-chain amino acid aminotransferase: ilvE (GNIT_1168), ilvE (GNIT_2619).
6. New starting compound: 2-Oxobutanoate => (S)-2-Aceto-2-hydroxybutanoate. Pyruvate + 2-Oxobutanoate <=> (S)-2-Aceto-2-hydroxybutanoate + CO2 (R08648, EC 2.2.1.6). Catalysed by acetolactate synthase I/II/III large subunit: ilvB; acetolactate synthase I/III small subunit: ilvH.
7. (S)-2-Aceto-2-hydroxybutanoate <=> (R)-3-Hydroxy-3-methyl-2-oxopentanoate (R05069, EC 1.1.1.86). Catalysed by ketol-acid reductoisomerase: ilvC.
8. (R)-3-Hydroxy-3-methyl-2-oxopentanoate => (R)-2,3-Dihydroxy-3-methylpentanoate. (R)-2,3-Dihydroxy-3-methylpentanoate + NADP+ <=> (R)-3-Hydroxy-3-methyl-2-oxopentanoate + NADPH + H+ (R05068, EC 1.1.1.86). Catalysed by ketol-acid reductoisomerase: ilvC.
9. (R)-2,3-Dihydroxy-3-methylpentanoate => (S)-3-Methyl-2-oxopentanoic acid. (R)-2,3-Dihydroxy-3-methylpentanoate <=> (S)-3-Methyl-2-oxopentanoic acid + H2O (R05070, EC 4.2.1.9). Catalysed by dihydroxy-acid dehydratase: GNIT_3407, GNIT_3575.
10. (S)-3-Methyl-2-oxopentanoic acid <=> L-Isoleucine. L-Isoleucine + 2-Oxoglutarate <=> (S)-3-Methyl-2-oxopentanoic acid + L-Glutamate (R02199, EC 2.6.1.42). Catalysed by branched-chain amino acid aminotransferase: ilvE.

Citrate cycle, first carbon oxidation, oxaloacetate => 2-oxoglutarate (module M00010, complete in this genome)
1. Oxaloacetate + Acetyl-CoA => Citrate. Citrate + CoA <=> Acetyl-CoA + H2O + Oxaloacetate (R00351, EC 2.3.3.1, 2.3.3.5). Catalysed by citrate synthase: GNIT_2034, GNIT_3429; 2-methylcitrate synthase: GNIT_3155.
2. Citrate => Isocitrate. Citrate <=> cis-Aconitate + H2O (R01325, EC 4.2.1.3). Catalysed by aconitate hydratase 2 / 2-methylisocitrate dehydratase: acnB (GNIT_0691); aconitate hydratase A / 2-methylisocitrate dehydratase: GNIT_2625. Then: Isocitrate <=> cis-Aconitate + H2O (R01900, EC 4.2.1.3). Catalysed by aconitate hydratase 2 / 2-methylisocitrate dehydratase: acnB; aconitate hydratase A / 2-methylisocitrate dehydratase: GNIT_2625. Alternatively: Citrate <=> Isocitrate (R01324, EC 4.2.1.3). Catalysed by aconitate hydratase 2 / 2-methylisocitrate dehydratase: acnB; aconitate hydratase A / 2-methylisocitrate dehydratase: GNIT_2625.
3. Isocitrate => 2-Oxoglutarate. Isocitrate + NADP+ <=> Oxalosuccinate + NADPH + H+ (R01899, EC 1.1.1.42). Catalysed by isocitrate dehydrogenase: icd (GNIT_2134). Then: Oxalosuccinate <=> 2-Oxoglutarate + CO2 (R00268, EC 1.1.1.42). Catalysed by isocitrate dehydrogenase: icd. Alternatively: Isocitrate + NADP+ <=> 2-Oxoglutarate + CO2 + NADPH + H+ (R00267, EC 1.1.1.42). Catalysed by isocitrate dehydrogenase: icd. Alternatively: Isocitrate + NAD+ <=> 2-Oxoglutarate + CO2 + NADH + H+ (R00709, EC 1.1.1.41). Catalysed by isocitrate dehydrogenase (NAD+): GNIT_2478.

Leucine biosynthesis, 2-oxoisovalerate => 2-oxoisocaproate (module M00432, complete in this genome)
1. 3-Methyl-2-oxobutanoic acid + Acetyl-CoA => alpha-Isopropylmalate. alpha-Isopropylmalate + CoA <=> Acetyl-CoA + 3-Methyl-2-oxobutanoic acid + H2O (R01213, EC 2.3.3.13). Catalysed by 2-isopropylmalate synthase: leuA (GNIT_0988).
2. alpha-Isopropylmalate => (2R,3S)-3-Isopropylmalate. alpha-Isopropylmalate <=> 2-Isopropylmaleate + H2O (R03968, EC 4.2.1.33). Catalysed by 3-isopropylmalate/(R)-2-methylmalate dehydratase large subunit: leuC (GNIT_0986), leuC (GNIT_3187), leuC (GNIT_3427); 3-isopropylmalate/(R)-2-methylmalate dehydratase small subunit: leuD (GNIT_0985), leuD (GNIT_3186), GNIT_3426. Then: (2R,3S)-3-Isopropylmalate <=> 2-Isopropylmaleate + H2O (R04001, EC 4.2.1.33). Catalysed by 3-isopropylmalate/(R)-2-methylmalate dehydratase large subunit: leuC; 3-isopropylmalate/(R)-2-methylmalate dehydratase small subunit: leuD, GNIT_3426.
3. (2R,3S)-3-Isopropylmalate => 4-Methyl-2-oxopentanoate. (2R,3S)-3-Isopropylmalate + NAD+ <=> (2S)-2-Isopropyl-3-oxosuccinate + NADH + H+ (R04426, EC 1.1.1.85). Catalysed by 3-isopropylmalate dehydrogenase: leuB (GNIT_0987). Then: 4-Methyl-2-oxopentanoate + CO2 <=> (2S)-2-Isopropyl-3-oxosuccinate (R01652). Non-enzymatic.

Ornithine biosynthesis, glutamate => ornithine (module M00028, partly present)
1. L-Glutamate => N-Acetyl-L-glutamate. Acetyl-CoA + L-Glutamate <=> CoA + N-Acetyl-L-glutamate (R00259, EC 2.3.1.1). Catalysed by amino-acid N-acetyltransferase: argA (GNIT_0478).
2. N-Acetyl-L-glutamate => N-Acetyl-L-glutamate 5-phosphate. ATP + N-Acetyl-L-glutamate <=> ADP + N-Acetyl-L-glutamate 5-phosphate (R02649, EC 2.7.2.8). Catalysed by acetylglutamate kinase: argB (GNIT_0482).
3. N-Acetyl-L-glutamate 5-phosphate => N-Acetyl-L-glutamate 5-semialdehyde. N-Acetyl-L-glutamate 5-semialdehyde + Orthophosphate + NADP+ <=> N-Acetyl-L-glutamate 5-phosphate + NADPH + H+ (R03443, EC 1.2.1.38). Catalysed by N-acetyl-gamma-glutamyl-phosphate reductase: argC (GNIT_0483).
4. N-Acetyl-L-glutamate 5-semialdehyde => N-Acetylornithine. N-Acetylornithine + 2-Oxoglutarate <=> N-Acetyl-L-glutamate 5-semialdehyde + L-Glutamate (R02283, EC 2.6.1.11). Catalysed by acetylornithine/N-succinyldiaminopimelate aminotransferase: argD (GNIT_0455).
5. N-Acetylornithine => L-Ornithine. Reaction R00669 or R02282. No gene is listed for this step.

Isoleucine biosynthesis, pyruvate => 2-oxobutanoate (module M00535, partly present)
1. Pyruvate => (R)-2-Methylmalate. Reaction R07399. No gene is listed for this step.
2. (R)-2-Methylmalate => 2-Methylmaleate. (R)-2-Methylmalate <=> 2-Methylmaleate + H2O (R03896, EC 4.2.1.35). Catalysed by 3-isopropylmalate/(R)-2-methylmalate dehydratase large subunit: leuC; 3-isopropylmalate/(R)-2-methylmalate dehydratase small subunit: leuD, GNIT_3426.
3. 2-Methylmaleate => D-erythro-3-Methylmalate. 2-Methylmaleate + H2O <=> D-erythro-3-Methylmalate (R03898, EC 4.2.1.35). Catalysed by 3-isopropylmalate/(R)-2-methylmalate dehydratase large subunit: leuC; 3-isopropylmalate/(R)-2-methylmalate dehydratase small subunit: leuD, GNIT_3426.
4. D-erythro-3-Methylmalate => 2-Oxobutanoate. 2-Oxobutanoate + CO2 + NADH + H+ <=> D-erythro-3-Methylmalate + NAD+ (R00994, EC 1.1.1.85). Catalysed by 3-isopropylmalate dehydrogenase: leuB.

Further reactions
  L-Aspartate => 4-Phospho-L-aspartate. ATP + L-Aspartate <=> ADP + 4-Phospho-L-aspartate (R00480, EC 2.7.2.4). Catalysed by aspartate kinase: GNIT_0693.
  4-Phospho-L-aspartate => L-Aspartate 4-semialdehyde. L-Aspartate 4-semialdehyde + Orthophosphate + NADP+ <=> 4-Phospho-L-aspartate + NADPH + H+ (R02291, EC 1.2.1.11). Catalysed by aspartate-semialdehyde dehydrogenase: asd (GNIT_2200).
  2-Oxoglutarate <=> L-Glutamate. L-Alanine + 2-Oxoglutarate <=> Pyruvate + L-Glutamate (R00258, EC 2.6.1.2). Catalysed by alanine-synthesizing transaminase: GNIT_1743.
  Links 2-Oxoglutarate + L-Phenylalanine and L-Glutamate + Phenylpyruvate. L-Phenylalanine + 2-Oxoglutarate <=> Phenylpyruvate + L-Glutamate (R00694, EC 2.6.1.1). Catalysed by aspartate aminotransferase: aspC (GNIT_1916).
  Links 2-Oxoglutarate + L-Tyrosine and L-Glutamate + 3-(4-Hydroxyphenyl)pyruvate. L-Tyrosine + 2-Oxoglutarate <=> 3-(4-Hydroxyphenyl)pyruvate + L-Glutamate (R00734, EC 2.6.1.1). Catalysed by aspartate aminotransferase: aspC.
  2-Oxoglutarate => Succinyl-CoA. 2-Oxoglutarate + CoA + NAD+ <=> Succinyl-CoA + CO2 + NADH + H+ (R08549, EC 1.2.1.105). Catalysed by 2-oxoglutarate dehydrogenase E1 component: GNIT_2029; dihydrolipoyl dehydrogenase: GNIT_2671; 2-oxoglutarate dehydrogenase E2 component (dihydrolipoamide succinyltransferase): GNIT_2028.
  2-Oxoadipate => Glutaryl-CoA. 2-Oxoadipate + CoA + NAD+ <=> Glutaryl-CoA + CO2 + NADH + H+ (R01933, EC 1.2.1.-). Catalysed by dihydrolipoyl dehydrogenase: GNIT_2671; 2-oxoglutarate dehydrogenase E2 component (dihydrolipoamide succinyltransferase): GNIT_2028.
  Pyruvate => Acetyl-CoA. Pyruvate + CoA + NAD+ <=> Acetyl-CoA + CO2 + NADH + H+ (R00209, EC 1.2.1.104). Catalysed by pyruvate dehydrogenase E1 component subunit alpha: GNIT_2868; pyruvate dehydrogenase E1 component subunit beta: GNIT_2867; pyruvate dehydrogenase E1 component: aceE (GNIT_2673); dihydrolipoyl dehydrogenase: GNIT_2671; pyruvate dehydrogenase E2 component (dihydrolipoyllysine-residue acetyltransferase): GNIT_2672, GNIT_2866.
  3-Methyl-2-oxobutanoic acid => 2-Methylpropanoyl-CoA. 3-Methyl-2-oxobutanoic acid + CoA + NAD+ <=> 2-Methylpropanoyl-CoA + CO2 + NADH + H+ (R01210, EC 1.2.1.25). Catalysed by 2-oxoisovalerate dehydrogenase E1 component subunit alpha: bkdA1 (GNIT_1901); 2-oxoisovalerate dehydrogenase E1 component subunit beta: bkdA2 (GNIT_1900); dihydrolipoyl dehydrogenase: GNIT_2671; 2-oxoisovalerate dehydrogenase E2 component (dihydrolipoyl transacylase): bkdB (GNIT_1899).
  2-Oxobutanoate <=> (S)-2-Aminobutanoate. (S)-2-Aminobutanoate + 2-Oxoglutarate <=> 2-Oxobutanoate + L-Glutamate (R10991, EC 2.6.1.42). Catalysed by branched-chain amino acid aminotransferase: ilvE.
  (S)-3-Methyl-2-oxopentanoic acid => (S)-2-Methylbutanoyl-CoA. (S)-3-Methyl-2-oxopentanoic acid + CoA + NAD+ <=> (S)-2-Methylbutanoyl-CoA + CO2 + NADH + H+ (R03171, EC 1.2.1.25). Catalysed by 2-oxoisovalerate dehydrogenase E1 component subunit alpha: bkdA1; 2-oxoisovalerate dehydrogenase E1 component subunit beta: bkdA2; dihydrolipoyl dehydrogenase: GNIT_2671; 2-oxoisovalerate dehydrogenase E2 component (dihydrolipoyl transacylase): bkdB.
  Oxaloacetate <=> L-Aspartate. L-Aspartate + 2-Oxoglutarate <=> Oxaloacetate + L-Glutamate (R00355, EC 2.6.1.1). Catalysed by aspartate aminotransferase: aspC.
  alpha-Isopropylmalate => (2R,3S)-3-Isopropylmalate. (2R,3S)-3-Isopropylmalate <=> alpha-Isopropylmalate (R10170, EC 4.2.1.33). Catalysed by 3-isopropylmalate/(R)-2-methylmalate dehydratase large subunit: leuC; 3-isopropylmalate/(R)-2-methylmalate dehydratase small subunit: leuD, GNIT_3426.
  (2R,3S)-3-Isopropylmalate => 4-Methyl-2-oxopentanoate. (2R,3S)-3-Isopropylmalate + NAD+ <=> 4-Methyl-2-oxopentanoate + CO2 + NADH + H+ (R10052, EC 1.1.1.85). Catalysed by 3-isopropylmalate dehydrogenase: leuB.
  4-Methyl-2-oxopentanoate <=> L-Leucine. L-Leucine + 2-Oxoglutarate <=> 4-Methyl-2-oxopentanoate + L-Glutamate (R01090, EC 2.6.1.42). Catalysed by branched-chain amino acid aminotransferase: ilvE.
  4-Methyl-2-oxopentanoate => 3-Methylbutanoyl-CoA. 4-Methyl-2-oxopentanoate + CoA + NAD+ <=> 3-Methylbutanoyl-CoA + CO2 + NADH + H+ (R01651, EC 1.2.1.25). Catalysed by 2-oxoisovalerate dehydrogenase E1 component subunit alpha: bkdA1; 2-oxoisovalerate dehydrogenase E1 component subunit beta: bkdA2; dihydrolipoyl dehydrogenase: GNIT_2671; 2-oxoisovalerate dehydrogenase E2 component (dihydrolipoyl transacylase): bkdB.
  2-(2'-Methylthio)ethylmalic acid <=> 3-(2'-Methylthio)ethylmalic acid (R08620, EC 4.2.1.170). Catalysed by 3-isopropylmalate/(R)-2-methylmalate dehydratase large subunit: leuC.
  Links 2-Oxo-5-methylthiopentanoic acid and Homomethionine. 2-Oxo-5-methylthiopentanoic acid + L-Amino acid <=> Homomethionine + 2-Oxo acid (R08622, EC 2.6.1.-). Catalysed by branched-chain amino acid aminotransferase: ilvE.
  2-(3'-Methylthio)propylmalic acid <=> 3-(3'-Methylthio)propylmalic acid (R08624, EC 4.2.1.170). Catalysed by 3-isopropylmalate/(R)-2-methylmalate dehydratase large subunit: leuC.
  Links 2-Oxo-6-methylthiohexanoic acid and Dihomomethionine. 2-Oxo-6-methylthiohexanoic acid + L-Amino acid <=> Dihomomethionine + 2-Oxo acid (R08626, EC 2.6.1.-). Catalysed by branched-chain amino acid aminotransferase: ilvE.
  2-(4'-Methylthio)butylmalic acid <=> 3-(4'-Methylthio)butylmalic acid (R08628, EC 4.2.1.170). Catalysed by 3-isopropylmalate/(R)-2-methylmalate dehydratase large subunit: leuC.
  2-(5'-Methylthio)pentylmalic acid <=> 3-(5'-Methylthio)pentylmalic acid (R08634, EC 4.2.1.170). Catalysed by 3-isopropylmalate/(R)-2-methylmalate dehydratase large subunit: leuC.
  2-(6'-Methylthio)hexylmalic acid <=> 3-(6'-Methylthio)hexylmalic acid (R08641, EC 4.2.1.170). Catalysed by 3-isopropylmalate/(R)-2-methylmalate dehydratase large subunit: leuC.
  2-(7'-Methylthio)heptylmalic acid <=> 3-(7'-Methylthio)heptylmalic acid (R08645, EC 4.2.1.170). Catalysed by 3-isopropylmalate/(R)-2-methylmalate dehydratase large subunit: leuC.

Modules complete in this genome
  Valine/isoleucine biosynthesis, pyruvate => valine / 2-oxobutanoate => isoleucine (M00019)
  Citrate cycle, first carbon oxidation, oxaloacetate => 2-oxoglutarate (M00010)
  Citrate cycle, second carbon oxidation, 2-oxoglutarate => oxaloacetate (M00011)
  Leucine biosynthesis, 2-oxoisovalerate => 2-oxoisocaproate (M00432)
  Pyruvate oxidation, pyruvate => acetyl-CoA (M00307)
